BF (cumbof/muODE): pyruvate decarboxylation to acetyl CoA
Organism: an organism or community that the file does not name
9 reactions and 7 genes.

1. pyruvate:thiamin diphosphate acetaldehydetransferase (decarboxylating), EC 2.2.1.6
   Pyruvate + H+ + TPP → CO2 + 2-Hydroxyethyl-ThPP  (cytosol)
   Genes: CR626927_1_3151 or CR626927_1_3490

2. pyruvate:NAD+ 2-oxidoreductase (CoA-acetylating), EC 1.2.1.104
   Pyruvate + NAD + CoA → CO2 + NADH + Acetyl-CoA  (cytosol)
   Genes: CR626927_1_1533 or CR626927_1_1535 or CR626927_1_25 or CR626927_1_3151

3. acetyl-CoA:enzyme N6-(dihydrolipoyl)lysine S-acetyltransferase, EC 2.3.1.12
   Acetyl-CoA + Dihydrolipoamide ⇌ CoA + S-Acetyldihydrolipoamide  (cytosol)
   Genes: CR626927_1_1535

4. glycine synthase, EC 1.4.4.2
   NAD + Glycine + Tetrahydrofolate → CO2 + NADH + NH3 + 5-10-Methylenetetrahydrofolate  (cytosol)
   Genes: CR626927_1_1988

5. Dihydrolipoamide:NAD+ oxidoreductase, EC 1.8.1.4
   NAD + Dihydrolipoamide ⇌ H+ + NADH + Lipoamide  (cytosol)
   Genes: CR626927_1_1338 or CR626927_1_1533 or CR626927_1_25

6. 2-oxoadipate dehydrogenase complex, EC 1.8.1.4
   H+ + NAD + CoA + 2-Oxoadipate → CO2 + NADH + Glutaryl-CoA  (cytosol)
   Genes: CR626927_1_1338 or CR626927_1_1533 or CR626927_1_1535 or CR626927_1_25

7. dihydrolipoylprotein:NAD+ oxidoreductase, EC 1.8.1.4
   NAD + Dihydrolipolprotein ⇌ H+ + NADH + Lipoylprotein  (cytosol)
   Genes: CR626927_1_1338 or CR626927_1_1533 or CR626927_1_25

8. 2-Oxoglutarate dehydrogenase complex, EC 1.8.1.4
   NAD + CoA + 2-Oxoglutarate → CO2 + NADH + Succinyl-CoA  (cytosol)
   Genes: CR626927_1_1338 or CR626927_1_1533 or CR626927_1_1535 or CR626927_1_25

9. enzyme N6-(dihydrolipoyl)lysine:NAD+ oxidoreductase, EC 1.8.1.4
   NAD + Dihydrolipoamide-E ⇌ H+ + NADH + Enzyme N6-(lipoyl)lysine  (cytosol)
   Genes: CR626927_1_1338 or CR626927_1_1533 or CR626927_1_25